One subsystem of Microcystis_aeruginosa_PCC_9808_net_KBase_model (jackmeersman/ComputationalBiologyResearch), a genome-scale metabolic model of Microcystis aeruginosa PCC 9808: 6 reactions and 8 genes.
The model file names no subsystems; reactions are grouped by the subsystem or pathway that their identifiers have in BiGG, VMH, KEGG or MetaCyc, so a group may be only a fragment of its pathway.

1. ATP:D-ribulose-5-phosphate 1-phosphotransferase, EC 2.7.1.19
   ATP + D-Ribulose5-phosphate <-> ADP + H+ + D-Ribulose 1,5-bisphosphate  (cytosol_0)
   Genes: kb|g.24955.CDS.1274

2. 3 phospho D glycerate carboxy lyase dimerizing D ribulose 1 5 bisphosphate forming, EC 4.1.1.39
   H2O + CO2 + D-Ribulose 1,5-bisphosphate <-> 2 H+ + 2 3-Phosphoglycerate  (cytosol_0)
   Genes: ((kb|g.24955.CDS.4139)) or ((kb|g.24955.CDS.4822))

3. Sedoheptulose 1,7-bisphosphate D-glyceraldehyde-3-phosphate-lyase, EC 4.1.2.-, 4.1.2.13
   Sedoheptulose 1,7-bisphosphate <-> Glycerone-phosphate + D-Erythrose4-phosphate  (cytosol_0)
   Genes: kb|g.24955.CDS.4370

4. D Fructose 6 phosphate D glyceraldehyde 3 phosphate glycolaldehyde transferase, EC 2.2.1.1
   D-fructose-6-phosphate + Glyceraldehyde3-phosphate <-> D-Xylulose5-phosphate + D-Erythrose4-phosphate  (cytosol_0)
   Genes: kb|g.24955.CDS.3697 or kb|g.24955.CDS.352

5. Sedoheptulose 1,7-bisphosphate 1-phosphohydrolase, EC 3.1.3.11, 3.1.3.37
   H2O + Sedoheptulose 1,7-bisphosphate -> Phosphate + Sedoheptulose7-phosphate  (cytosol_0)
   Genes: kb|g.24955.CDS.2377

6. D fructose 6 phosphate D erythrose 4 phosphate lyase adding phosphate acetyl phosphate forming, EC 4.1.2.22
   Phosphate + D-fructose-6-phosphate -> H2O + Acetylphosphate + D-Erythrose4-phosphate  (cytosol_0)
   Genes: kb|g.24955.CDS.1490

Subsystem: Carbon fixation in photosynthetic organisms